Fatty acid elongation in Aliivibrio salmonicida
Subsystem of Aliivibrio_salmonicida_A_NWS_MAG_00012__testmultiplegenomes.RAST.fbamodel (TheMEMOLab/SalmonMicrobialGenomeAtlas_SMGA), a genome-scale metabolic model of Aliivibrio salmonicida. It holds 14 reactions and 5 genes.
The model file names no subsystems; reactions are grouped by the subsystem or pathway that their identifiers have in BiGG, VMH, KEGG or MetaCyc, so a group may be only a fragment of its pathway.

1. (S)-3-Hydroxyhexadecanoyl-CoA hydro-lyase, EC 4.2.1.17, 4.2.1.74
   (S)-3-Hydroxyhexadecanoyl-CoA ⇌ H2O + (2E)-Hexadecenoyl-CoA  (cytosol_0)
   Genes: Aliivibrio_salmonicida_A_NWS_MAG_00012__testmultiplegenomes.RAST.CDS.22 or Aliivibrio_salmonicida_A_NWS_MAG_00012__testmultiplegenomes.RAST.CDS.577

2. (S)-Hydroxyhexanoyl-CoA:NAD+ oxidoreductase, EC 1.1.1.211, 1.1.1.35
   NAD + (S)-Hydroxyhexanoyl-CoA ⇌ NADH + H+ + 3-Oxohexanoyl-CoA  (cytosol_0)
   Genes: Aliivibrio_salmonicida_A_NWS_MAG_00012__testmultiplegenomes.RAST.CDS.577 or Aliivibrio_salmonicida_A_NWS_MAG_00012__testmultiplegenomes.RAST.CDS.22

3. butanoyl CoA acetyl CoA C butanoyltransferase, EC 2.3.1.16, 2.3.1.9
   Acetyl-CoA + Butyryl-CoA ⇌ CoA + 3-Oxohexanoyl-CoA  (cytosol_0)
   Genes: Aliivibrio_salmonicida_A_NWS_MAG_00012__testmultiplegenomes.RAST.CDS.21 or Aliivibrio_salmonicida_A_NWS_MAG_00012__testmultiplegenomes.RAST.CDS.578

4. (S)-Hydroxyhexanoyl-CoA hydro-lyase, EC 4.2.1.-, 4.2.1.17, 4.2.1.74
   (S)-Hydroxyhexanoyl-CoA ⇌ H2O + (2E)-Hexenoyl-CoA  (cytosol_0)
   Genes: Aliivibrio_salmonicida_A_NWS_MAG_00012__testmultiplegenomes.RAST.CDS.22 or Aliivibrio_salmonicida_A_NWS_MAG_00012__testmultiplegenomes.RAST.CDS.577

5. Hexanoyl-CoA:acetyl-CoA C-acyltransferase, EC 2.3.1.16
   Acetyl-CoA + Hexanoyl-CoA ⇌ CoA + 3-Oxooctanoyl-CoA  (cytosol_0)
   Genes: Aliivibrio_salmonicida_A_NWS_MAG_00012__testmultiplegenomes.RAST.CDS.21 or Aliivibrio_salmonicida_A_NWS_MAG_00012__testmultiplegenomes.RAST.CDS.578

6. (S)-Hydroxydecanoyl-CoA hydro-lyase, EC 4.2.1.17, 4.2.1.74
   (S)-Hydroxydecanoyl-CoA ⇌ H2O + (2E)-Decenoyl-CoA  (cytosol_0)
   Genes: Aliivibrio_salmonicida_A_NWS_MAG_00012__testmultiplegenomes.RAST.CDS.22 or Aliivibrio_salmonicida_A_NWS_MAG_00012__testmultiplegenomes.RAST.CDS.577

7. (S)-3-Hydroxydodecanoyl-CoA hydro-lyase, EC 4.2.1.17, 4.2.1.74
   (S)-3-Hydroxydodecanoyl-CoA ⇌ H2O + (2E)-Dodecenoyl-CoA  (cytosol_0)
   Genes: Aliivibrio_salmonicida_A_NWS_MAG_00012__testmultiplegenomes.RAST.CDS.22 or Aliivibrio_salmonicida_A_NWS_MAG_00012__testmultiplegenomes.RAST.CDS.577

8. Octanoyl-CoA:acetyl-CoA C-acyltransferase, EC 2.3.1.16
   Acetyl-CoA + Octanoyl-CoA ⇌ CoA + 3-Oxodecanoyl-CoA  (cytosol_0)
   Genes: (Aliivibrio_salmonicida_A_NWS_MAG_00012__testmultiplegenomes.RAST.CDS.21 or Aliivibrio_salmonicida_A_NWS_MAG_00012__testmultiplegenomes.RAST.CDS.578) or (Aliivibrio_salmonicida_A_NWS_MAG_00012__testmultiplegenomes.RAST.CDS.21 or Aliivibrio_salmonicida_A_NWS_MAG_00012__testmultiplegenomes.RAST.CDS.578)

9. myristoyl-CoA:acetylCoA C-myristoyltransferase, EC 2.3.1.155, 2.3.1.16
   Acetyl-CoA + Myristoyl-CoA ⇌ CoA + 3-Oxopalmitoyl-CoA  (cytosol_0)
   Genes: Aliivibrio_salmonicida_A_NWS_MAG_00012__testmultiplegenomes.RAST.CDS.578 or Aliivibrio_salmonicida_A_NWS_MAG_00012__testmultiplegenomes.RAST.CDS.21

10. (S)-Hydroxyoctanoyl-CoA hydro-lyase, EC 4.2.1.17, 4.2.1.74
   (S)-Hydroxyoctanoyl-CoA ⇌ H2O + (2E)-Octenoyl-CoA  (cytosol_0)
   Genes: Aliivibrio_salmonicida_A_NWS_MAG_00012__testmultiplegenomes.RAST.CDS.22 or Aliivibrio_salmonicida_A_NWS_MAG_00012__testmultiplegenomes.RAST.CDS.577

11. Decanoyl-CoA:acetyl-CoA C-acyltransferase, EC 2.3.1.16
   Acetyl-CoA + Decanoyl-CoA ⇌ CoA + 3-Oxododecanoyl-CoA  (cytosol_0)
   Genes: (Aliivibrio_salmonicida_A_NWS_MAG_00012__testmultiplegenomes.RAST.CDS.578 or Aliivibrio_salmonicida_A_NWS_MAG_00012__testmultiplegenomes.RAST.CDS.21) or (Aliivibrio_salmonicida_A_NWS_MAG_00012__testmultiplegenomes.RAST.CDS.578 or Aliivibrio_salmonicida_A_NWS_MAG_00012__testmultiplegenomes.RAST.CDS.21)

12. Palmitoyl-CoA hydrolase, EC 3.1.2.2, 3.1.2.22
   H2O + Palmitoyl-CoA → CoA + H+ + Palmitate  (cytosol_0)
   Genes: Aliivibrio_salmonicida_A_NWS_MAG_00012__testmultiplegenomes.RAST.CDS.1114

13. (S)-3-Hydroxytetradecanoyl-CoA hydro-lyase, EC 4.2.1.17, 4.2.1.74
   (S)-3-Hydroxytetradecanoyl-CoA ⇌ H2O + (2E)-Tetradecenoyl-CoA  (cytosol_0)
   Genes: Aliivibrio_salmonicida_A_NWS_MAG_00012__testmultiplegenomes.RAST.CDS.577 or Aliivibrio_salmonicida_A_NWS_MAG_00012__testmultiplegenomes.RAST.CDS.22

14. Lauroyl-CoA:acetyl-CoA C-acyltransferase, EC 2.3.1.16
   Acetyl-CoA + Lauroyl-CoA ⇌ CoA + 3-Oxotetradecanoyl-CoA  (cytosol_0)
   Genes: (Aliivibrio_salmonicida_A_NWS_MAG_00012__testmultiplegenomes.RAST.CDS.21 or Aliivibrio_salmonicida_A_NWS_MAG_00012__testmultiplegenomes.RAST.CDS.578) or (Aliivibrio_salmonicida_A_NWS_MAG_00012__testmultiplegenomes.RAST.CDS.578 or Aliivibrio_salmonicida_A_NWS_MAG_00012__testmultiplegenomes.RAST.CDS.21)

Genes: Aliivibrio_salmonicida_A_NWS_MAG_00012__testmultiplegenomes.RAST.CDS.22, Aliivibrio_salmonicida_A_NWS_MAG_00012__testmultiplegenomes.RAST.CDS.577, Aliivibrio_salmonicida_A_NWS_MAG_00012__testmultiplegenomes.RAST.CDS.21, Aliivibrio_salmonicida_A_NWS_MAG_00012__testmultiplegenomes.RAST.CDS.578, Aliivibrio_salmonicida_A_NWS_MAG_00012__testmultiplegenomes.RAST.CDS.1114